# Amino Sugar and Nucleotide Sugar Metabolism III (SMP0644995)

Organism: Bacteroides sp. 4_3_47FAA
Category: Metabolite Pathway / Metabolic
Propagated by homology from SMP0000914

## Description
The synthesis of amino sugars and nucleotide sugars starts with the phosphorylation of N-Acetylmuramic acid (MurNac) through its transport from the periplasmic space to the cytoplasm. Once in the cytoplasm, MurNac and water undergo a reversible reaction catalyzed by N-acetylmuramic acid 6-phosphate etherase, producing a D-lactic acid and N-Acetyl-D-Glucosamine 6-phosphate. This latter compound can also be introduced into the cytoplasm through a phosphorylating PTS permase in the inner membrane that allows for the transport of N-Acetyl-D-glucosamine from the periplasmic space. N-Acetyl-D-Glucosamine 6-phosphate can also be obtained from chitin dependent reactions. Chitin is hydrated through a bifunctional chitinase to produce chitobiose. This in turn gets hydrated by a beta-hexosaminidase to produce N-acetyl-D-glucosamine. The latter undergoes an atp dependent phosphorylation leading to the production of N-Acetyl-D-Glucosamine 6-phosphate. N-Acetyl-D-Glucosamine 6-phosphate is then be deacetylated in order to produce Glucosamine 6-phosphate through a N-acetylglucosamine-6-phosphate deacetylase. This compound can either be isomerized or deaminated into Beta-D-fructofuranose 6-phosphate through a glucosamine-fructose-6-phosphate aminotransferase and a glucosamine-6-phosphate deaminase respectively. Glucosamine 6-phosphate undergoes a reversible reaction to glucosamine 1 phosphate through a phosphoglucosamine mutase. This compound is then acetylated through a bifunctional protein glmU to produce a N-Acetyl glucosamine 1-phosphate. N-Acetyl glucosamine 1-phosphate enters the nucleotide sugar synthesis by reacting with UTP and hydrogen ion through a bifunctional protein glmU releasing pyrophosphate and a Uridine diphosphate-N-acetylglucosamine.This compound can either be isomerized into a UDP-N-acetyl-D-mannosamine or undergo a reaction with phosphoenolpyruvic acid through UDP-N-acetylglucosamine 1-carboxyvinyltransferase releasing a phosphate and a UDP-N-Acetyl-alpha-D-glucosamine-enolpyruvate. UDP-N-acetyl-D-mannosamine undergoes a NAD dependent dehydrogenation through a UDP-N-acetyl-D-mannosamine dehydrogenase, releasing NADH, a hydrogen ion and a UDP-N-Acetyl-alpha-D-mannosaminuronate, This compound is then used in the production of enterobacterial common antigens. UDP-N-Acetyl-alpha-D-glucosamine-enolpyruvate is reduced through a NADPH dependent UDP-N-acetylenolpyruvoylglucosamine reductase, releasing a NADP and a UDP-N-acetyl-alpha-D-muramate. This compound is involved in the D-glutamine and D-glutamate metabolism.